GCF_000024405.1 (allons42/eBiota): Cysteine Metabolism
Organism: an organism or community that the file does not name
11 reactions and 12 genes.
The model file names no subsystems; reactions are grouped by the subsystem or pathway that their identifiers have in BiGG, VMH, KEGG or MetaCyc, so a group may be only a fragment of its pathway.

1. Alanyl aminopeptidase (cys-gly), EC 3.4.13.18
   Cys-Gly + H2O -> L-Cysteine + Glycine  (cytosol)
   Genes: WP_012860181.1 or WP_012862388.1 or WP_012862784.1

2. Cysteine synthase  Thiosulfate, EC 2.5.1.47, 2.5.1.49, 4.2.99.8
   O-Acetyl-L-serine + Reduced thioredoxin + Thiosulfate <-> Acetate + L-Cysteine + H+ + Sulfite + Oxidized thioredoxin  (cytosol)
   Genes: WP_012862487.1

3. Sulfate adenyltransferase, EC 2.7.7.4
   ATP + GTP + H2O + Sulfate -> Adenosine 5'-phosphosulfate + GDP + Phosphate + Diphosphate  (cytosol)
   Genes: WP_012863404.1 or WP_115388850.1

4. Adenylyl-sulfate kinase, EC 2.7.1.25
   Adenosine 5'-phosphosulfate + ATP -> ADP + H+ + 3'-Phosphoadenylyl sulfate  (cytosol)

5. Phosphoadenylyl-sulfate reductase (thioredoxin), EC 1.8.4.8
   3'-Phosphoadenylyl sulfate + Reduced thioredoxin -> 2 H+ + Adenosine 3',5'-bisphosphate + Sulfite + Oxidized thioredoxin  (cytosol)
   Genes: WP_012861226.1

6. 3',5'-bisphosphate nucleotidase, EC 3.1.3.7
   H2O + Adenosine 3',5'-bisphosphate -> AMP + Phosphate  (cytosol)
   Genes: WP_012862131.1

7. Serine O-acetyltransferase, EC 2.3.1.30
   Acetyl-CoA + L-Serine <-> O-Acetyl-L-serine + CoA  (cytosol)
   Genes: WP_012859653.1 or WP_012862815.1

8. Cysteine synthase, EC 2.5.1.65
   O-Acetyl-L-serine + Hydrogen sulfide -> Acetate + L-Cysteine + H+  (cytosol)
   Genes: WP_012861617.1 or WP_012862487.1

9. Cysteine synthase, EC 2.5.1.47, 2.5.1.65
   O-Acetyl-L-serine + Hydrogen sulfide -> Acetate + L-Cysteine  (cytosol)
   Genes: WP_012862487.1

10. O-acetyl-L-serine sulfhydrylase, EC 2.5.1.47
   O-Acetyl-L-serine + Thiosulfate -> Acetate + S-Sulfo-L-cysteine  (cytosol)
   Genes: WP_012862487.1 or WP_012863213.1

11. S-sulfo-L-cysteine sulfite lyase
   2 Reduced glutathione + S-Sulfo-L-cysteine -> L-Cysteine + Oxidized glutathione + H+ + Sulfite  (cytosol)

Genes: WP_012862487.1, WP_012860181.1, WP_012862388.1, WP_012862784.1, WP_012862131.1, WP_012861617.1, WP_012861226.1, WP_012863404.1, WP_115388850.1, WP_012859653.1, WP_012862815.1, WP_012863213.1